AGORA2 Escherichia coli KTE55: genome-scale metabolic model of Escherichia coli KTE55 (version 2.01)
AGORA2 reconstructs the metabolism of human-associated microbes: drafts from KBase/ModelSEED refined with the DEMETER pipeline (Heinken et al. 2023, PMID 36658342).

The model has 3557 reactions, 3097 metabolites and 1454 genes. Metabolites by compartment: cytosol 1997, extracellular space 550, periplasm 550.

Subsystems (reactions, genes):
- Transport, periplasmatic: 1134, 0
- Exchange/demand reaction: 571, 113
- Glycerophospholipid metabolism: 204, 80
- Drug metabolism: 182, 4
- Fatty acid synthesis: 133, 15
- Nucleotide interconversion: 86, 76
- Arginine and proline metabolism: 45, 72
- Cell wall biosynthesis: 40, 39
- Reactions with no subsystem: 39, 18
- Glycolysis/gluconeogenesis: 38, 75
- Pyruvate metabolism: 34, 89
- Xenobiotics metabolism: 34, 44
- Valine, leucine, and isoleucine metabolism: 31, 36
- Pentose phosphate pathway: 31, 46
- Lipopolysaccharide biosynthesis: 31, 35
- Pentose and glucuronate interconversions: 30, 55
- Methionine and cysteine metabolism: 30, 42
- Folate metabolism: 29, 32
- Fructose and mannose metabolism: 29, 58
- Ubiquinone and other terpenoid-quinone biosynthesis: 28, 17
- Starch and sucrose metabolism: 26, 28
- Citric acid cycle: 24, 47
- Glycine, serine, alanine, and threonine metabolism: 24, 50
- Flavonoid, isoflavonoid, and polyphenol metabolism: 23, 22
- Pyrimidine synthesis: 23, 22
- Fatty acid oxidation: 22, 24
- Lysine metabolism: 21, 25
- Glyoxylate and dicarboxylate metabolism: 20, 46
- Vitamin B12 metabolism: 20, 13
- Aminosugar metabolism: 20, 35
- NAD metabolism: 20, 31
- Terpenoid backbone biosynthesis: 20, 17
- Biotin metabolism: 19, 12
- Phenylalanine metabolism: 19, 27
- Tryptophan metabolism: 18, 28
- Peptide metabolism: 18, 10
- Purine catabolism: 17, 28
- Miscellaneous: 17, 32
- Pyrimidine catabolism: 16, 22
- Propanoate metabolism: 16, 33
- Vitamin B2 metabolism: 16, 24
- Histidine metabolism: 16, 18
- Vitamin B6 metabolism: 15, 27
- Sulfur metabolism: 15, 23
- Thiamine metabolism: 15, 23
- Galactose metabolism: 15, 24
- CoA synthesis: 13, 11
- Purine synthesis: 13, 15
- Sphingolipid metabolism: 13, 8
- Glutathione metabolism: 12, 22
- Glutamate metabolism: 12, 20
- Alanine and aspartate metabolism: 12, 18
- Butanoate metabolism: 11, 14
- Heme synthesis: 9, 11
- Inositol phosphate metabolism: 9, 9
- Ascorbate and aldarate metabolism: 8, 13
- Tyrosine metabolism: 8, 23
- Beta-alanine metabolism: 8, 18
- Urea cycle: 8, 18
- N-glycan degradation: 8, 9
- Bile acid metabolism: 6, 2
- Nucleotide sugar metabolism: 6, 20
- Others: 6, 8
- Methane metabolism: 5, 6
- Plant polysaccharide degradation: 5, 4
- Cholesterol metabolism: 5, 6
- O-glycan degradation: 5, 3
- Unassigned: 5, 10
- Aminobenzoate degradation: 4, 6
- Nucleotide salvage pathway: 4, 6
- Phenylpropanoid biosynthesis: 4, 2
- Squalene and cholesterol synthesis: 4, 7
- Primary amine metabolism: 4, 6
- Geraniol degradation: 4, 9
- Nitrogen metabolism: 4, 4
- Vitamin A metabolism: 4, 17
- Zeatin biosynthesis: 3, 3
- Fluorobenzoate degradation: 3, 1
- Benzoate degradation: 3, 2
- Steroid metabolism: 3, 6
- Tetrahydrobiopterin metabolism: 3, 2
- Fatty acid biosynthesis: 3, 2
- Taurine and hypotaurine metabolism: 3, 7
- Selenoamino acid metabolism: 3, 5
- ROS detoxification: 3, 8
- Toluene degradation: 2, 3
- Atrazine degradation: 2, 2
- Oxidative phosphorylation: 2, 3
- Biosynthesis of siderophore group nonribosomal peptides: 2, 3
- Diterpenoid biosynthesis: 2, 1
- tRNA Charging: 2, 3
- Bile acid synthesis: 2, 15
- Histone phosphorylation: 2, 5
- Limonene and pinene degradation: 2, 3
- Naphthalene degradation: 2, 5
- CoA catabolism: 2, 3
- Isoquinoline alkaloid biosynthesis: 2, 2
- Carbon fixation pathways in prokaryotes: 1, 5
- Glycine, serine and threonine metabolism: 1, 1
- Ether lipid metabolism: 1, 1
- Transport, extracellular: 1, 0
- C5-branched dibasic acid metabolism: 1, 2
- Nicotine degradation: 1, 1
- Heparan sulfate degradation: 1, 2
- Glycosphingolipid metabolism: 1, 2
- Arachidonic acid metabolism: 1, 2
- D-Arginine and D-ornithine metabolism: 1, 2
- Cyanoamino acid metabolism: 1, 3
- Lipoate metabolism: 1, 1
- Carbon fixation in photosynthetic organisms: 1, 1